One subsystem of SRR22360839_bin.3 (ParkinsonLab/Chicken_microbiome), a genome-scale metabolic model of an organism or community that the file does not name: 3 reactions and 2 genes.

1. 1-Deoxy-D-xylulose-5-phosphate pyruvate-lyase (carboxylating), EC 2.2.1.7, 4.1.3.37
   H+ + Pyruvate + Glyceraldehyde3-phosphate → CO2 + 1-deoxy-D-xylulose5-phosphate  (cytosol)
   Genes: k141_96855_1812_4
   KEGG R05636; MetaNetX MNXR97831

2. RXN-9787, EC 2.8.1.7
   L-Cysteine + a [ThiI sulfur-carrier protein]-L-cysteine → L-Alanine + a ThiI persulfide  (cytosol)
   Genes: k141_41492_548_1519

3. RXN-9788, EC 2.8.1.7
   a ThiI persulfide + Adenylated-ThiS-Proteins + 2 Reducedferredoxin → AMP + a [ThiI sulfur-carrier protein]-L-cysteine + C-terminal Gly-NH-CH(2)-C(O)SH residue + 2 Oxidizedferredoxin  (cytosol)
   Genes: k141_41492_548_1519

Genes: k141_96855_1812_4, k141_41492_548_1519

Subsystem: THIAZOLE-SYN-GS1